Cardiolipin Biosynthesis CL(i-12:0/i-18:0/i-18:0/a-15:0)[rac] (PW481151)

Organism: Homo sapiens
Category: Metabolic

Reactions among these elements
1. Dihydroxyacetone phosphate + NADH => Glycerol 3-phosphate + NAD; enzyme: Glycerol-3-phosphate dehydrogenase [NAD(+)], cytoplasmic (GPD1)
2. Isododecanoyl-CoA + Glycerol 3-phosphate => Coenzyme A + LysoPA(i-12:0/0:0); enzyme: Glycerol-3-phosphate acyltransferase (GPAM)
3. LysoPA(i-12:0/0:0) + Isooctadecanoyl-CoA => PA(i-12:0/i-18:0) + Coenzyme A; enzyme: 1-Acyl-sn-glycerol-3-phosphate acyltransferase epsilon (AGPAT5)
4. Cytidine triphosphate + PA(i-12:0/i-18:0) => Pyrophosphate + CDP-DG(i-12:0/i-18:0); enzyme: Phosphatidate cytidylyltransferase 2 (CDS2)
5. CDP-DG(i-12:0/i-18:0) + Glycerol 3-phosphate => PGP(i-12:0/i-18:0) + Cytidine monophosphate; enzyme: CDP-diacylglycerol--glycerol-3-phosphate 3-phosphatidyltransferase, mitochondrial (PGS1)

Proteins
Glycerol-3-phosphate dehydrogenase [NAD(+)], cytoplasmic (GPD1, P21695); 1-Acyl-sn-glycerol-3-phosphate acyltransferase epsilon (AGPAT5, Q9NUQ2); Phosphatidate cytidylyltransferase 2 (CDS2, O95674); CDP-diacylglycerol--glycerol-3-phosphate 3-phosphatidyltransferase, mitochondrial (PGS1, Q32NB8); Phosphatidylglycerophosphatase and protein-tyrosine phosphatase 1 (PTPMT1, Q8WUK0); Cardiolipin synthase (CRLS1, Q9UJA2); Glycerol-3-phosphate acyltransferase

Genes in the diagram
GPAM

Metabolites
CDP-DG(i-12:0/i-18:0); CDP-DG(i-18:0/a-15:0); Coenzyme A; Cytidine monophosphate; Cytidine triphosphate; Dihydroxyacetone phosphate; Glycerol 3-phosphate; Hydrogen Ion; Isododecanoyl-CoA; Isooctadecanoyl-CoA; LysoPA(i-12:0/0:0); NAD; NADH; PA(i-12:0/i-18:0); PG(16:0/16:0); PGP(i-12:0/i-18:0); Phosphate; Pyrophosphate; Water

Description
Cardiolipin (CL) is an important component of the inner mitochondrial membrane where it constitutes about 20% of the total lipid composition. It is essential for the optimal function of numerous enzymes that are involved in mitochondrial energy metabolism (Wikipedia). Cardiolipin biosynthesis occurs mainly in the mitochondria, but there also exists an alternative synthesis route for CDP-diacylglycerol that takes place in the endoplasmic reticulum. This second route may supplement this pathway. All membrane-localized enzymes are coloured dark green in the image. First, dihydroxyacetone phosphate (or glycerone phosphate) from glycolysis is used by the cytosolic enzyme glycerol-3-phosphate dehydrogenase [NAD(+)] to synthesize sn-glycerol 3-phosphate. Second, the mitochondrial outer membrane enzyme glycerol-3-phosphate acyltransferase esterifies an acyl-group to the sn-1 position of sn-glycerol 3-phosphate to form 1-acyl-sn-glycerol 3-phosphate (lysophosphatidic acid or LPA). Third, the enzyme 1-acyl-sn-glycerol-3-phosphate acyltransferase converts LPA into phosphatidic acid (PA or 1,2-diacyl-sn-glycerol 3-phosphate) by esterifying an acyl-group to the sn-2 position of the glycerol backbone. PA is then transferred to the inner mitochondrial membrane to continue cardiolipin synthesis. Fourth, magnesium-dependent phosphatidate cytidylyltransferase catalyzes the conversion of PA into CDP-diacylglycerol. Fifth, CDP-diacylglycerol--glycerol-3-phosphate 3-phosphatidyltransferase synthesizes phosphatidylglycerophosphate (PGP). Sixth, phosphatidylglycerophosphatase and protein-tyrosine phosphatase dephosphorylates PGP to form phosphatidylglycerol (PG). Last, cardiolipin synthase catalyzes the synthesis of cardiolipin by transferring a phosphatidyl group from a second CDP-diacylglycerol to PG. It requires a divalent metal cation cofactor.

References
PMID 16678169, PMID 21173190, PMID 22409430, PMID 18238778